AGORA2 Achromobacter xylosoxidans NBRC 15126: Inositol phosphate metabolism
Organism: Achromobacter xylosoxidans NBRC 15126
3 reactions and 2 genes.

1. Myo-Inositol 1-Phosphatase, EC 3.1.3.25
   H2O + 1D-myo-inositol 1-phosphate(2-) → myo-inositol + phosphate  (cytosol)
   Genes: g.208127.CDS.765 or g.208127.CDS.4023

2. Myo-Inositol 3-Phosphatase, EC 3.1.3.25
   H2O + 1D-myo-inositol 3-phosphate(2-) → myo-inositol + phosphate  (cytosol)
   Genes: g.208127.CDS.4023 or g.208127.CDS.765

3. Myo-Inositol 4-Phosphatase, EC 3.1.3.25
   H2O + 1D-myo-inositol 4-phosphate(2-) → myo-inositol + phosphate  (cytosol)
   Genes: g.208127.CDS.4023 or g.208127.CDS.765